One subsystem of BiGGr 562_29093, a genome-scale metabolic model of Escherichia coli (genome 562.29093): 18 reactions and 32 genes.
The model file names no subsystems; reactions are grouped by the subsystem or pathway that their identifiers have in BiGG, VMH, KEGG or MetaCyc, so a group may be only a fragment of its pathway.

- D-glucopyranose 1-phosphate(2-) + H2O -> D-glucopyranose + phosphate in the cytosol. Glucose-1-phosphatase (EC 3.1.3.10), encoded by ALAOHMFO_01277 or ALAOHMFO_03242 or ALAOHMFO_03039.
- ATP(4-) + D-glucopyranose -> ADP(3-) + D-glucopyranose 6-phosphate(2-) + hydron in the cytosol. hexokinase (D-glucose:ATP) (EC 2.7.1.1, 2.7.1.2), encoded by ALAOHMFO_01495.
- ADP(3-) + hydron + phosphonatoenolpyruvate -> ATP(4-) + pyruvate in the cytosol. pyruvate kinase (EC 2.7.1.40), encoded by ALAOHMFO_05488 or ALAOHMFO_00125.
- ATP(4-) + D-glucopyranose 1-phosphate(2-) + hydron -> ADP alpha-D-glucoside(2-) + diphosphate(3-) in the cytosol. glucose-1-phosphate adenylyltransferase (EC 2.7.7.27), encoded by ALAOHMFO_02753.
- ATP(4-) + H2O + pyruvate -> adenosine 5'-monophosphate(2-) + 2 hydron + phosphonatoenolpyruvate + phosphate in the cytosol. phosphoenolpyruvate synthase (EC 2.7.9.2), encoded by ALAOHMFO_00096.
- glyceraldehyde 3-phosphate(2-) + NAD(1-) + phosphate <-> 3-phosphonato-D-glyceroyl phosphate(4-) + hydron + NADH(2-) in the cytosol. glyceraldehyde-3-phosphate dehydrogenase (EC 1.2.1.12, 1.2.1.59), encoded by ALAOHMFO_00014 or ALAOHMFO_00371.
- 3-phosphonato-D-glycerate(3-) + ATP(4-) <-> 3-phosphonato-D-glyceroyl phosphate(4-) + ADP(3-) in the cytosol. phosphoglycerate kinase (EC 2.7.2.3), encoded by ALAOHMFO_02073.
- 2-phosphonato-D-glycerate(3-) <-> H2O + phosphonatoenolpyruvate in the cytosol. enolase (EC 4.2.1.11), encoded by ALAOHMFO_01915.
- ATP(4-) + beta-D-fructofuranose 6-phosphate(2-) -> ADP(3-) + beta-D-fructofuranose 1,6-bisphosphate(4-) + hydron in the cytosol. phosphofructokinase (EC 2.7.1.11), encoded by ALAOHMFO_03282 or ALAOHMFO_00075.
- beta-D-fructofuranose 1,6-bisphosphate(4-) + H2O -> beta-D-fructofuranose 6-phosphate(2-) + phosphate in the cytosol. fructose-bisphosphatase (EC 3.1.3.11), encoded by ALAOHMFO_03733 or ALAOHMFO_03291 or ALAOHMFO_02082 or ALAOHMFO_03039.
- D-glucopyranose 6-phosphate(2-) <-> beta-D-fructofuranose 6-phosphate(2-) in the cytosol. glucose-6-phosphate isomerase (EC 5.3.1.9), encoded by ALAOHMFO_03399.
- beta-D-fructofuranose 6-phosphate(2-) <-> dihydroxyacetone + glyceraldehyde 3-phosphate(2-) in the cytosol. fructose 6-phosphate aldolase (EC 4.1.2), encoded by ALAOHMFO_04843 or ALAOHMFO_03318.
- beta-D-fructofuranose 1,6-bisphosphate(4-) <-> glycerone phosphate(2-) + glyceraldehyde 3-phosphate(2-) in the cytosol. fructose-bisphosphate aldolase (EC 4.1.2.13), encoded by ALAOHMFO_02072 or ALAOHMFO_05086.
- glycerone phosphate(2-) <-> glyceraldehyde 3-phosphate(2-) in the cytosol. triose-phosphate isomerase (EC 5.3.1.1), encoded by ALAOHMFO_03285.
- coenzyme A(4-) + NAD(1-) + pyruvate -> acetyl-CoA(4-) + CO2 + NADH(2-) in the cytosol. pyruvate dehydrogenase (EC 1.2.1, 1.2.1.51, 1.2.4.1), encoded by ALAOHMFO_04058 and ALAOHMFO_04059 and ALAOHMFO_04057.
- D-glucopyranose 6-phosphate(2-) + H2O -> D-glucopyranose + phosphate in the cytosol. glucose-6-phosphate phosphatase (EC 3.1.3.58, 3.1.3.9), encoded by ALAOHMFO_04840 or ALAOHMFO_03183 or ALAOHMFO_01277.
- D-glucopyranose 1-phosphate(2-) + H2O -> D-glucopyranose + phosphate in the periplasm. Glucose-1-phosphatase (EC 3.1.3.10), encoded by ALAOHMFO_00926 or ALAOHMFO_04341.
- 2-phosphonato-D-glycerate(3-) <-> 3-phosphonato-D-glycerate(3-) in the cytosol. phosphoglycerate mutase (EC 5.4.2.1, 5.4.2.11, 5.4.2.12), encoded by ALAOHMFO_04767 or ALAOHMFO_02957.

Genes: ALAOHMFO_03733, ALAOHMFO_03291, ALAOHMFO_02082, ALAOHMFO_03039, ALAOHMFO_02753, ALAOHMFO_05488, ALAOHMFO_00125, ALAOHMFO_01277, ALAOHMFO_03242, ALAOHMFO_01915, ALAOHMFO_02072, ALAOHMFO_05086, ALAOHMFO_00096, ALAOHMFO_03399, ALAOHMFO_02073, ALAOHMFO_04843, ALAOHMFO_03318, ALAOHMFO_00014, ALAOHMFO_00371, ALAOHMFO_01495, ALAOHMFO_04058, ALAOHMFO_04059, ALAOHMFO_04057, ALAOHMFO_04840, ALAOHMFO_03183, ALAOHMFO_00926, ALAOHMFO_04341, ALAOHMFO_03282, ALAOHMFO_00075, ALAOHMFO_04767, ALAOHMFO_02957, ALAOHMFO_03285

Subsystem: Glycolysis / Gluconeogenesis